One subsystem of blankName (saracardoso/Metabolic_Models), a genome-scale metabolic model of Homo sapiens: 24 reactions and 13 genes.

- 1827 ATP + 13 glycyl-tRNA(gly) + 1828 H2O + 63 L-alanyl-tRNA(ala) + 27 L-arginyl-tRNA(arg) + 17 L-asparaginyl-tRNA(asn) + 36 L-aspartyl-tRNA(asp) + 35 L-cysteinyl-tRNA(cys) + 20 L-glutaminyl-tRNA(gln) + 62 L-glutamyl-tRNA(glu) + 16 L-histidyl-tRNA(his) + 9 L-isoleucyl-tRNA(ile) + 64 L-leucyl-tRNA(leu) + 60 L-lysyl-tRNA(lys) + 7 L-methionyl-tRNA(met) + 35 L-phenylalanyl-tRNA(phe) + 24 L-prolyl-tRNA(pro) + 28 L-seryl-tRNA(ser) + 29 L-threonyl-tRNA(thr) + 2 L-tryptophanyl-tRNA(trp) + 19 L-tyrosyl-tRNA(tyr) + 43 L-valyl-tRNA(val) -> 1827 ADP + albumin + 2425 H+ + 1827 Pi + 63 tRNA(ala) + 27 tRNA(arg) + 17 tRNA(asn) + 36 tRNA(asp) + 35 tRNA(cys) + 20 tRNA(gln) + 62 tRNA(glu) + 13 tRNA(gly) + 16 tRNA(his) + 9 tRNA(ile) + 64 tRNA(leu) + 60 tRNA(lys) + 7 tRNA(met) + 35 tRNA(phe) + 24 tRNA(pro) + 28 tRNA(ser) + 29 tRNA(thr) + 2 tRNA(trp) + 19 tRNA(tyr) + 43 tRNA(val) in the cytosol. MAR05151, encoded by ALB. Closed in the default model.
- 1269 ATP + 16 glycyl-tRNA(gly) + 1270 H2O + 34 L-alanyl-tRNA(ala) + 16 L-arginyl-tRNA(arg) + 19 L-asparaginyl-tRNA(asn) + 25 L-aspartyl-tRNA(asp) + 3 L-cysteinyl-tRNA(cys) + 17 L-glutaminyl-tRNA(gln) + 29 L-glutamyl-tRNA(glu) + 9 L-histidyl-tRNA(his) + 20 L-isoleucyl-tRNA(ile) + 59 L-leucyl-tRNA(leu) + 26 L-lysyl-tRNA(lys) + 14 L-methionyl-tRNA(met) + 25 L-phenylalanyl-tRNA(phe) + 16 L-prolyl-tRNA(pro) + 30 L-seryl-tRNA(ser) + 29 L-threonyl-tRNA(thr) + 3 L-tryptophanyl-tRNA(trp) + 9 L-tyrosyl-tRNA(tyr) + 24 L-valyl-tRNA(val) -> 1269 ADP + antichymotrypsin + 1680 H+ + 1269 Pi + 34 tRNA(ala) + 16 tRNA(arg) + 19 tRNA(asn) + 25 tRNA(asp) + 3 tRNA(cys) + 17 tRNA(gln) + 29 tRNA(glu) + 16 tRNA(gly) + 9 tRNA(his) + 20 tRNA(ile) + 59 tRNA(leu) + 26 tRNA(lys) + 14 tRNA(met) + 25 tRNA(phe) + 16 tRNA(pro) + 30 tRNA(ser) + 29 tRNA(thr) + 3 tRNA(trp) + 9 tRNA(tyr) + 24 tRNA(val) in the cytosol. MAR05152, encoded by SERPINA3. Closed in the default model.
- 1254 ATP + 24 glycyl-tRNA(gly) + 1255 H2O + 26 L-alanyl-tRNA(ala) + 7 L-arginyl-tRNA(arg) + 19 L-asparaginyl-tRNA(asn) + 24 L-aspartyl-tRNA(asp) + 3 L-cysteinyl-tRNA(cys) + 18 L-glutaminyl-tRNA(gln) + 32 L-glutamyl-tRNA(glu) + 13 L-histidyl-tRNA(his) + 20 L-isoleucyl-tRNA(ile) + 51 L-leucyl-tRNA(leu) + 34 L-lysyl-tRNA(lys) + 10 L-methionyl-tRNA(met) + 27 L-phenylalanyl-tRNA(phe) + 19 L-prolyl-tRNA(pro) + 25 L-seryl-tRNA(ser) + 30 L-threonyl-tRNA(thr) + 3 L-tryptophanyl-tRNA(trp) + 6 L-tyrosyl-tRNA(tyr) + 27 L-valyl-tRNA(val) -> 1254 ADP + antitrypsin + 1657 H+ + 1254 Pi + 26 tRNA(ala) + 7 tRNA(arg) + 19 tRNA(asn) + 24 tRNA(asp) + 3 tRNA(cys) + 18 tRNA(gln) + 32 tRNA(glu) + 24 tRNA(gly) + 13 tRNA(his) + 20 tRNA(ile) + 51 tRNA(leu) + 34 tRNA(lys) + 10 tRNA(met) + 27 tRNA(phe) + 19 tRNA(pro) + 25 tRNA(ser) + 30 tRNA(thr) + 3 tRNA(trp) + 6 tRNA(tyr) + 27 tRNA(val) in the cytosol. MAR05153, encoded by SERPINA1. Closed in the default model.
- 13683 ATP + 207 glycyl-tRNA(gly) + 13684 H2O + 275 L-alanyl-tRNA(ala) + 150 L-arginyl-tRNA(arg) + 247 L-asparaginyl-tRNA(asn) + 233 L-aspartyl-tRNA(asp) + 25 L-cysteinyl-tRNA(cys) + 230 L-glutaminyl-tRNA(gln) + 298 L-glutamyl-tRNA(glu) + 115 L-histidyl-tRNA(his) + 285 L-isoleucyl-tRNA(ile) + 533 L-leucyl-tRNA(leu) + 357 L-lysyl-tRNA(lys) + 79 L-methionyl-tRNA(met) + 224 L-phenylalanyl-tRNA(phe) + 171 L-prolyl-tRNA(pro) + 392 L-seryl-tRNA(ser) + 300 L-threonyl-tRNA(thr) + 37 L-tryptophanyl-tRNA(trp) + 151 L-tyrosyl-tRNA(tyr) + 252 L-valyl-tRNA(val) -> 13683 ADP + apoB100 + 18220 H+ + 13683 Pi + 275 tRNA(ala) + 150 tRNA(arg) + 247 tRNA(asn) + 233 tRNA(asp) + 25 tRNA(cys) + 230 tRNA(gln) + 298 tRNA(glu) + 207 tRNA(gly) + 115 tRNA(his) + 285 tRNA(ile) + 533 tRNA(leu) + 357 tRNA(lys) + 79 tRNA(met) + 224 tRNA(phe) + 171 tRNA(pro) + 392 tRNA(ser) + 300 tRNA(thr) + 37 tRNA(trp) + 151 tRNA(tyr) + 252 tRNA(val) in the cytosol. MAR05154, encoded by APOB. Closed in the default model.
- 372 ATP + 6 glycyl-tRNA(gly) + 373 H2O + 11 L-alanyl-tRNA(ala) + 9 L-arginyl-tRNA(arg) + L-asparaginyl-tRNA(asn) + 8 L-aspartyl-tRNA(asp) + 2 L-cysteinyl-tRNA(cys) + 7 L-glutaminyl-tRNA(gln) + 5 L-glutamyl-tRNA(glu) + L-histidyl-tRNA(his) + 4 L-isoleucyl-tRNA(ile) + 20 L-leucyl-tRNA(leu) + 4 L-lysyl-tRNA(lys) + 5 L-methionyl-tRNA(met) + 3 L-phenylalanyl-tRNA(phe) + 9 L-prolyl-tRNA(pro) + 8 L-seryl-tRNA(ser) + 6 L-threonyl-tRNA(thr) + 4 L-tyrosyl-tRNA(tyr) + 11 L-valyl-tRNA(val) -> 372 ADP + apo-[ACP] + 496 H+ + 372 Pi + 11 tRNA(ala) + 9 tRNA(arg) + tRNA(asn) + 8 tRNA(asp) + 2 tRNA(cys) + 7 tRNA(gln) + 5 tRNA(glu) + 6 tRNA(gly) + tRNA(his) + 4 tRNA(ile) + 20 tRNA(leu) + 4 tRNA(lys) + 5 tRNA(met) + 3 tRNA(phe) + 9 tRNA(pro) + 8 tRNA(ser) + 6 tRNA(thr) + 4 tRNA(tyr) + 11 tRNA(val) in the cytosol. MAR05155, no gene assigned. Closed in the default model.
- 261 ATP + 3 glycyl-tRNA(gly) + 262 H2O + 3 L-alanyl-tRNA(ala) + L-arginyl-tRNA(arg) + L-asparaginyl-tRNA(asn) + 13 L-aspartyl-tRNA(asp) + L-cysteinyl-tRNA(cys) + 3 L-glutaminyl-tRNA(gln) + 9 L-glutamyl-tRNA(glu) + L-histidyl-tRNA(his) + 8 L-isoleucyl-tRNA(ile) + 10 L-leucyl-tRNA(leu) + 7 L-lysyl-tRNA(lys) + 5 L-methionyl-tRNA(met) + 3 L-phenylalanyl-tRNA(phe) + 5 L-prolyl-tRNA(pro) + 3 L-seryl-tRNA(ser) + L-threonyl-tRNA(thr) + 4 L-tyrosyl-tRNA(tyr) + 6 L-valyl-tRNA(val) -> 261 ADP + 334 H+ + mitoApo-[ACP] + 261 Pi + 3 tRNA(ala) + tRNA(arg) + tRNA(asn) + 13 tRNA(asp) + tRNA(cys) + 3 tRNA(gln) + 9 tRNA(glu) + 3 tRNA(gly) + tRNA(his) + 8 tRNA(ile) + 10 tRNA(leu) + 7 tRNA(lys) + 5 tRNA(met) + 3 tRNA(phe) + 5 tRNA(pro) + 3 tRNA(ser) + tRNA(thr) + 4 tRNA(tyr) + 6 tRNA(val) in the cytosol. MAR05156, no gene assigned. Closed in the default model.
- 249 ATP + 3 glycyl-tRNA(gly) + 250 H2O + 5 L-alanyl-tRNA(ala) + 4 L-arginyl-tRNA(arg) + L-asparaginyl-tRNA(asn) + 4 L-aspartyl-tRNA(asp) + 3 L-glutaminyl-tRNA(gln) + 8 L-glutamyl-tRNA(glu) + 4 L-isoleucyl-tRNA(ile) + 12 L-leucyl-tRNA(leu) + 9 L-lysyl-tRNA(lys) + 2 L-methionyl-tRNA(met) + 4 L-phenylalanyl-tRNA(phe) + 4 L-prolyl-tRNA(pro) + 9 L-seryl-tRNA(ser) + 3 L-threonyl-tRNA(thr) + L-tryptophanyl-tRNA(trp) + 7 L-valyl-tRNA(val) -> 249 ADP + apoC1 + 333 H+ + 249 Pi + 5 tRNA(ala) + 4 tRNA(arg) + tRNA(asn) + 4 tRNA(asp) + 3 tRNA(gln) + 8 tRNA(glu) + 3 tRNA(gly) + 4 tRNA(ile) + 12 tRNA(leu) + 9 tRNA(lys) + 2 tRNA(met) + 4 tRNA(phe) + 4 tRNA(pro) + 9 tRNA(ser) + 3 tRNA(thr) + tRNA(trp) + 7 tRNA(val) in the cytosol. MAR05157, encoded by APOC1.
- 303 ATP + 5 glycyl-tRNA(gly) + 304 H2O + 7 L-alanyl-tRNA(ala) + 2 L-arginyl-tRNA(arg) + L-asparaginyl-tRNA(asn) + 4 L-aspartyl-tRNA(asp) + 8 L-glutaminyl-tRNA(gln) + 8 L-glutamyl-tRNA(glu) + L-isoleucyl-tRNA(ile) + 15 L-leucyl-tRNA(leu) + 6 L-lysyl-tRNA(lys) + 3 L-methionyl-tRNA(met) + 4 L-phenylalanyl-tRNA(phe) + 5 L-prolyl-tRNA(pro) + 9 L-seryl-tRNA(ser) + 10 L-threonyl-tRNA(thr) + L-tryptophanyl-tRNA(trp) + 5 L-tyrosyl-tRNA(tyr) + 7 L-valyl-tRNA(val) -> 303 ADP + apoC2 + 400 H+ + 303 Pi + 7 tRNA(ala) + 2 tRNA(arg) + tRNA(asn) + 4 tRNA(asp) + 8 tRNA(gln) + 8 tRNA(glu) + 5 tRNA(gly) + tRNA(ile) + 15 tRNA(leu) + 6 tRNA(lys) + 3 tRNA(met) + 4 tRNA(phe) + 5 tRNA(pro) + 9 tRNA(ser) + 10 tRNA(thr) + tRNA(trp) + 5 tRNA(tyr) + 7 tRNA(val) in the cytosol. MAR05158, encoded by APOC2. Closed in the default model.
- 297 ATP + 3 glycyl-tRNA(gly) + 298 H2O + 15 L-alanyl-tRNA(ala) + 4 L-arginyl-tRNA(arg) + 7 L-aspartyl-tRNA(asp) + 6 L-glutaminyl-tRNA(gln) + 5 L-glutamyl-tRNA(glu) + L-histidyl-tRNA(his) + 11 L-leucyl-tRNA(leu) + 6 L-lysyl-tRNA(lys) + 3 L-methionyl-tRNA(met) + 4 L-phenylalanyl-tRNA(phe) + 3 L-prolyl-tRNA(pro) + 12 L-seryl-tRNA(ser) + 5 L-threonyl-tRNA(thr) + 3 L-tryptophanyl-tRNA(trp) + 2 L-tyrosyl-tRNA(tyr) + 9 L-valyl-tRNA(val) -> 297 ADP + apoC3 + 394 H+ + 297 Pi + 15 tRNA(ala) + 4 tRNA(arg) + 7 tRNA(asp) + 6 tRNA(gln) + 5 tRNA(glu) + 3 tRNA(gly) + tRNA(his) + 11 tRNA(leu) + 6 tRNA(lys) + 3 tRNA(met) + 4 tRNA(phe) + 3 tRNA(pro) + 12 tRNA(ser) + 5 tRNA(thr) + 3 tRNA(trp) + 2 tRNA(tyr) + 9 tRNA(val) in the cytosol. MAR05159, encoded by APOC3. Closed in the default model.
- 8022 ATP + 262 glycyl-tRNA(gly) + 8023 H2O + 134 L-alanyl-tRNA(ala) + 134 L-arginyl-tRNA(arg) + 138 L-asparaginyl-tRNA(asn) + 176 L-aspartyl-tRNA(asp) + 48 L-cysteinyl-tRNA(cys) + 110 L-glutaminyl-tRNA(gln) + 186 L-glutamyl-tRNA(glu) + 62 L-histidyl-tRNA(his) + 104 L-isoleucyl-tRNA(ile) + 166 L-leucyl-tRNA(leu) + 154 L-lysyl-tRNA(lys) + 48 L-methionyl-tRNA(met) + 98 L-phenylalanyl-tRNA(phe) + 114 L-prolyl-tRNA(pro) + 278 L-seryl-tRNA(ser) + 182 L-threonyl-tRNA(thr) + 60 L-tryptophanyl-tRNA(trp) + 98 L-tyrosyl-tRNA(tyr) + 122 L-valyl-tRNA(val) -> 8022 ADP + fibrinogen + 10622 H+ + 8022 Pi + 134 tRNA(ala) + 134 tRNA(arg) + 138 tRNA(asn) + 176 tRNA(asp) + 48 tRNA(cys) + 110 tRNA(gln) + 186 tRNA(glu) + 262 tRNA(gly) + 62 tRNA(his) + 104 tRNA(ile) + 166 tRNA(leu) + 154 tRNA(lys) + 48 tRNA(met) + 98 tRNA(phe) + 114 tRNA(pro) + 278 tRNA(ser) + 182 tRNA(thr) + 60 tRNA(trp) + 98 tRNA(tyr) + 122 tRNA(val) in the cytosol. MAR05160, encoded by FGA. Closed in the default model.
- 1218 ATP + 31 glycyl-tRNA(gly) + 1219 H2O + 30 L-alanyl-tRNA(ala) + 9 L-arginyl-tRNA(arg) + 21 L-asparaginyl-tRNA(asn) + 25 L-aspartyl-tRNA(asp) + 12 L-cysteinyl-tRNA(cys) + 17 L-glutaminyl-tRNA(gln) + 25 L-glutamyl-tRNA(glu) + 13 L-histidyl-tRNA(his) + 18 L-isoleucyl-tRNA(ile) + 31 L-leucyl-tRNA(leu) + 35 L-lysyl-tRNA(lys) + 5 L-methionyl-tRNA(met) + 8 L-phenylalanyl-tRNA(phe) + 21 L-prolyl-tRNA(pro) + 18 L-seryl-tRNA(ser) + 22 L-threonyl-tRNA(thr) + 8 L-tryptophanyl-tRNA(trp) + 21 L-tyrosyl-tRNA(tyr) + 36 L-valyl-tRNA(val) -> 1218 ADP + 1618 H+ + haptoglobin + 1218 Pi + 30 tRNA(ala) + 9 tRNA(arg) + 21 tRNA(asn) + 25 tRNA(asp) + 12 tRNA(cys) + 17 tRNA(gln) + 25 tRNA(glu) + 31 tRNA(gly) + 13 tRNA(his) + 18 tRNA(ile) + 31 tRNA(leu) + 35 tRNA(lys) + 5 tRNA(met) + 8 tRNA(phe) + 21 tRNA(pro) + 18 tRNA(ser) + 22 tRNA(thr) + 8 tRNA(trp) + 21 tRNA(tyr) + 36 tRNA(val) in the cytosol. MAR05161, no gene assigned. Closed in the default model.
- 2430 ATP + 62 glycyl-tRNA(gly) + 2431 H2O + 37 L-alanyl-tRNA(ala) + 42 L-arginyl-tRNA(arg) + 40 L-asparaginyl-tRNA(asn) + 36 L-aspartyl-tRNA(asp) + 48 L-cysteinyl-tRNA(cys) + 31 L-glutaminyl-tRNA(gln) + 56 L-glutamyl-tRNA(glu) + 24 L-histidyl-tRNA(his) + 22 L-isoleucyl-tRNA(ile) + 48 L-leucyl-tRNA(leu) + 49 L-lysyl-tRNA(lys) + 11 L-methionyl-tRNA(met) + 21 L-phenylalanyl-tRNA(phe) + 69 L-prolyl-tRNA(pro) + 56 L-seryl-tRNA(ser) + 61 L-threonyl-tRNA(thr) + 19 L-tryptophanyl-tRNA(trp) + 30 L-tyrosyl-tRNA(tyr) + 48 L-valyl-tRNA(val) -> 2430 ADP + 3239 H+ + 2430 Pi + plasminogen + 37 tRNA(ala) + 42 tRNA(arg) + 40 tRNA(asn) + 36 tRNA(asp) + 48 tRNA(cys) + 31 tRNA(gln) + 56 tRNA(glu) + 62 tRNA(gly) + 24 tRNA(his) + 22 tRNA(ile) + 48 tRNA(leu) + 49 tRNA(lys) + 11 tRNA(met) + 21 tRNA(phe) + 69 tRNA(pro) + 56 tRNA(ser) + 61 tRNA(thr) + 19 tRNA(trp) + 30 tRNA(tyr) + 48 tRNA(val) in the cytosol. MAR05162, encoded by PLG. Closed in the default model.
- 1866 ATP + 49 glycyl-tRNA(gly) + 1867 H2O + 42 L-alanyl-tRNA(ala) + 44 L-arginyl-tRNA(arg) + 25 L-asparaginyl-tRNA(asn) + 35 L-aspartyl-tRNA(asp) + 26 L-cysteinyl-tRNA(cys) + 26 L-glutaminyl-tRNA(gln) + 51 L-glutamyl-tRNA(glu) + 13 L-histidyl-tRNA(his) + 22 L-isoleucyl-tRNA(ile) + 51 L-leucyl-tRNA(leu) + 29 L-lysyl-tRNA(lys) + 9 L-methionyl-tRNA(met) + 21 L-phenylalanyl-tRNA(phe) + 33 L-prolyl-tRNA(pro) + 38 L-seryl-tRNA(ser) + 36 L-threonyl-tRNA(thr) + 14 L-tryptophanyl-tRNA(trp) + 21 L-tyrosyl-tRNA(tyr) + 37 L-valyl-tRNA(val) -> 1866 ADP + 2475 H+ + 1866 Pi + prothrombin + 42 tRNA(ala) + 44 tRNA(arg) + 25 tRNA(asn) + 35 tRNA(asp) + 26 tRNA(cys) + 26 tRNA(gln) + 51 tRNA(glu) + 49 tRNA(gly) + 13 tRNA(his) + 22 tRNA(ile) + 51 tRNA(leu) + 29 tRNA(lys) + 9 tRNA(met) + 21 tRNA(phe) + 33 tRNA(pro) + 38 tRNA(ser) + 36 tRNA(thr) + 14 tRNA(trp) + 21 tRNA(tyr) + 37 tRNA(val) in the cytosol. MAR05163, encoded by F2. Closed in the default model.
- 2094 ATP + 52 glycyl-tRNA(gly) + 2095 H2O + 61 L-alanyl-tRNA(ala) + 27 L-arginyl-tRNA(arg) + 34 L-asparaginyl-tRNA(asn) + 45 L-aspartyl-tRNA(asp) + 40 L-cysteinyl-tRNA(cys) + 17 L-glutaminyl-tRNA(gln) + 42 L-glutamyl-tRNA(glu) + 19 L-histidyl-tRNA(his) + 15 L-isoleucyl-tRNA(ile) + 65 L-leucyl-tRNA(leu) + 58 L-lysyl-tRNA(lys) + 10 L-methionyl-tRNA(met) + 28 L-phenylalanyl-tRNA(phe) + 32 L-prolyl-tRNA(pro) + 41 L-seryl-tRNA(ser) + 30 L-threonyl-tRNA(thr) + 8 L-tryptophanyl-tRNA(trp) + 26 L-tyrosyl-tRNA(tyr) + 48 L-valyl-tRNA(val) -> MAM00186c + 2094 ADP + 2790 H+ + 2094 Pi + 61 tRNA(ala) + 27 tRNA(arg) + 34 tRNA(asn) + 45 tRNA(asp) + 40 tRNA(cys) + 17 tRNA(gln) + 42 tRNA(glu) + 52 tRNA(gly) + 19 tRNA(his) + 15 tRNA(ile) + 65 tRNA(leu) + 58 tRNA(lys) + 10 tRNA(met) + 28 tRNA(phe) + 32 tRNA(pro) + 41 tRNA(ser) + 30 tRNA(thr) + 8 tRNA(trp) + 26 tRNA(tyr) + 48 tRNA(val) in the cytosol. MAR05164, encoded by TFRC.
- 951 ATP + 18 glycyl-tRNA(gly) + 952 H2O + 39 L-alanyl-tRNA(ala) + 34 L-arginyl-tRNA(arg) + L-asparaginyl-tRNA(asn) + 11 L-aspartyl-tRNA(asp) + 2 L-cysteinyl-tRNA(cys) + 32 L-glutaminyl-tRNA(gln) + 40 L-glutamyl-tRNA(glu) + 2 L-histidyl-tRNA(his) + 2 L-isoleucyl-tRNA(ile) + 41 L-leucyl-tRNA(leu) + 13 L-lysyl-tRNA(lys) + 8 L-methionyl-tRNA(met) + 4 L-phenylalanyl-tRNA(phe) + 8 L-prolyl-tRNA(pro) + 14 L-seryl-tRNA(ser) + 12 L-threonyl-tRNA(thr) + 8 L-tryptophanyl-tRNA(trp) + 4 L-tyrosyl-tRNA(tyr) + 24 L-valyl-tRNA(val) -> 951 ADP + apoE + 1264 H+ + 951 Pi + 39 tRNA(ala) + 34 tRNA(arg) + tRNA(asn) + 11 tRNA(asp) + 2 tRNA(cys) + 32 tRNA(gln) + 40 tRNA(glu) + 18 tRNA(gly) + 2 tRNA(his) + 2 tRNA(ile) + 41 tRNA(leu) + 13 tRNA(lys) + 8 tRNA(met) + 4 tRNA(phe) + 8 tRNA(pro) + 14 tRNA(ser) + 12 tRNA(thr) + 8 tRNA(trp) + 4 tRNA(tyr) + 24 tRNA(val) in the cytosol. MAR05165, encoded by APOE. Closed in the default model.
- 801 ATP + 11 glycyl-tRNA(gly) + 802 H2O + 23 L-alanyl-tRNA(ala) + 17 L-arginyl-tRNA(arg) + 5 L-asparaginyl-tRNA(asn) + 16 L-aspartyl-tRNA(asp) + 19 L-glutaminyl-tRNA(gln) + 30 L-glutamyl-tRNA(glu) + 6 L-histidyl-tRNA(his) + 41 L-leucyl-tRNA(leu) + 22 L-lysyl-tRNA(lys) + 4 L-methionyl-tRNA(met) + 8 L-phenylalanyl-tRNA(phe) + 10 L-prolyl-tRNA(pro) + 16 L-seryl-tRNA(ser) + 12 L-threonyl-tRNA(thr) + 5 L-tryptophanyl-tRNA(trp) + 7 L-tyrosyl-tRNA(tyr) + 15 L-valyl-tRNA(val) -> 801 ADP + apoA1 + 1061 H+ + 801 Pi + 23 tRNA(ala) + 17 tRNA(arg) + 5 tRNA(asn) + 16 tRNA(asp) + 19 tRNA(gln) + 30 tRNA(glu) + 11 tRNA(gly) + 6 tRNA(his) + 41 tRNA(leu) + 22 tRNA(lys) + 4 tRNA(met) + 8 tRNA(phe) + 10 tRNA(pro) + 16 tRNA(ser) + 12 tRNA(thr) + 5 tRNA(trp) + 7 tRNA(tyr) + 15 tRNA(val) in the cytosol. MAR05166 (EC 3.4.24.19), encoded by BMP1. Closed in the default model.
- 315 ATP + 5 glycyl-tRNA(gly) + 316 H2O + 8 L-alanyl-tRNA(ala) + 3 L-asparaginyl-tRNA(asn) + 7 L-aspartyl-tRNA(asp) + 5 L-cysteinyl-tRNA(cys) + 5 L-glutaminyl-tRNA(gln) + 10 L-glutamyl-tRNA(glu) + L-histidyl-tRNA(his) + 4 L-isoleucyl-tRNA(ile) + 6 L-leucyl-tRNA(leu) + 12 L-lysyl-tRNA(lys) + 3 L-methionyl-tRNA(met) + 9 L-phenylalanyl-tRNA(phe) + 3 L-prolyl-tRNA(pro) + 7 L-seryl-tRNA(ser) + 4 L-threonyl-tRNA(thr) + L-tryptophanyl-tRNA(trp) + L-tyrosyl-tRNA(tyr) + 11 L-valyl-tRNA(val) -> 315 ADP + 415 H+ + 315 Pi + thioredoxin + 8 tRNA(ala) + 3 tRNA(asn) + 7 tRNA(asp) + 5 tRNA(cys) + 5 tRNA(gln) + 10 tRNA(glu) + 5 tRNA(gly) + tRNA(his) + 4 tRNA(ile) + 6 tRNA(leu) + 12 tRNA(lys) + 3 tRNA(met) + 9 tRNA(phe) + 3 tRNA(pro) + 7 tRNA(ser) + 4 tRNA(thr) + tRNA(trp) + tRNA(tyr) + 11 tRNA(val) in the cytosol. MAR05167, no gene assigned. PMID 14702039, 15164053, 16097034, 1874447, 1998498, 2176490, 2785919, 3170595. Closed in the default model.
- 498 ATP + 10 glycyl-tRNA(gly) + 499 H2O + 11 L-alanyl-tRNA(ala) + 9 L-arginyl-tRNA(arg) + 4 L-asparaginyl-tRNA(asn) + 12 L-aspartyl-tRNA(asp) + 3 L-cysteinyl-tRNA(cys) + 10 L-glutaminyl-tRNA(gln) + 6 L-glutamyl-tRNA(glu) + 3 L-histidyl-tRNA(his) + 9 L-isoleucyl-tRNA(ile) + 15 L-leucyl-tRNA(leu) + 11 L-lysyl-tRNA(lys) + 4 L-methionyl-tRNA(met) + 6 L-phenylalanyl-tRNA(phe) + 12 L-prolyl-tRNA(pro) + 8 L-seryl-tRNA(ser) + 12 L-threonyl-tRNA(thr) + 2 L-tryptophanyl-tRNA(trp) + 2 L-tyrosyl-tRNA(tyr) + 17 L-valyl-tRNA(val) -> 498 ADP + 666 H+ + mitothioredoxin + 498 Pi + 11 tRNA(ala) + 9 tRNA(arg) + 4 tRNA(asn) + 12 tRNA(asp) + 3 tRNA(cys) + 10 tRNA(gln) + 6 tRNA(glu) + 10 tRNA(gly) + 3 tRNA(his) + 9 tRNA(ile) + 15 tRNA(leu) + 11 tRNA(lys) + 4 tRNA(met) + 6 tRNA(phe) + 12 tRNA(pro) + 8 tRNA(ser) + 12 tRNA(thr) + 2 tRNA(trp) + 2 tRNA(tyr) + 17 tRNA(val) in the cytosol. MAR05168, no gene assigned. PMID 10591208, 12032145, 12080052, 15461802, 15489334, 16195549. Closed in the default model.
- 855 ATP + 21 glycyl-tRNA(gly) + 856 H2O + 21 L-alanyl-tRNA(ala) + 20 L-arginyl-tRNA(arg) + 11 L-asparaginyl-tRNA(asn) + 10 L-aspartyl-tRNA(asp) + 5 L-cysteinyl-tRNA(cys) + 17 L-glutaminyl-tRNA(gln) + 22 L-glutamyl-tRNA(glu) + 6 L-histidyl-tRNA(his) + 10 L-isoleucyl-tRNA(ile) + 31 L-leucyl-tRNA(leu) + 19 L-lysyl-tRNA(lys) + 12 L-methionyl-tRNA(met) + 6 L-phenylalanyl-tRNA(phe) + 12 L-prolyl-tRNA(pro) + 20 L-seryl-tRNA(ser) + 12 L-threonyl-tRNA(thr) + 5 L-tryptophanyl-tRNA(trp) + 4 L-tyrosyl-tRNA(tyr) + 21 L-valyl-tRNA(val) -> 855 ADP + 1147 H+ + 855 Pi + STAR + 21 tRNA(ala) + 20 tRNA(arg) + 11 tRNA(asn) + 10 tRNA(asp) + 5 tRNA(cys) + 17 tRNA(gln) + 22 tRNA(glu) + 21 tRNA(gly) + 6 tRNA(his) + 10 tRNA(ile) + 31 tRNA(leu) + 19 tRNA(lys) + 12 tRNA(met) + 6 tRNA(phe) + 12 tRNA(pro) + 20 tRNA(ser) + 12 tRNA(thr) + 5 tRNA(trp) + 4 tRNA(tyr) + 21 tRNA(val) in the cytosol. MAR05169, no gene assigned. Closed in the default model.
- 579 ATP + 13 glycyl-tRNA(gly) + 580 H2O + 10 L-alanyl-tRNA(ala) + 4 L-arginyl-tRNA(arg) + 3 L-asparaginyl-tRNA(asn) + 9 L-aspartyl-tRNA(asp) + 8 L-cysteinyl-tRNA(cys) + 4 L-glutaminyl-tRNA(gln) + 11 L-glutamyl-tRNA(glu) + 3 L-histidyl-tRNA(his) + 12 L-isoleucyl-tRNA(ile) + 28 L-leucyl-tRNA(leu) + 11 L-lysyl-tRNA(lys) + 4 L-methionyl-tRNA(met) + 5 L-phenylalanyl-tRNA(phe) + 19 L-prolyl-tRNA(pro) + 20 L-seryl-tRNA(ser) + 10 L-threonyl-tRNA(thr) + 3 L-tryptophanyl-tRNA(trp) + 4 L-tyrosyl-tRNA(tyr) + 12 L-valyl-tRNA(val) -> 579 ADP + GM2A + 767 H+ + 579 Pi + 10 tRNA(ala) + 4 tRNA(arg) + 3 tRNA(asn) + 9 tRNA(asp) + 8 tRNA(cys) + 4 tRNA(gln) + 11 tRNA(glu) + 13 tRNA(gly) + 3 tRNA(his) + 12 tRNA(ile) + 28 tRNA(leu) + 11 tRNA(lys) + 4 tRNA(met) + 5 tRNA(phe) + 19 tRNA(pro) + 20 tRNA(ser) + 10 tRNA(thr) + 3 tRNA(trp) + 4 tRNA(tyr) + 12 tRNA(val) in the cytosol. MAR05170, no gene assigned. Closed in the default model.
- 975 ATP + 28 glycyl-tRNA(gly) + 976 H2O + 38 L-alanyl-tRNA(ala) + 23 L-arginyl-tRNA(arg) + 5 L-asparaginyl-tRNA(asn) + 14 L-aspartyl-tRNA(asp) + 6 L-cysteinyl-tRNA(cys) + 7 L-glutaminyl-tRNA(gln) + 15 L-glutamyl-tRNA(glu) + 10 L-histidyl-tRNA(his) + 6 L-isoleucyl-tRNA(ile) + 37 L-leucyl-tRNA(leu) + 14 L-lysyl-tRNA(lys) + 14 L-methionyl-tRNA(met) + 10 L-phenylalanyl-tRNA(phe) + 26 L-prolyl-tRNA(pro) + 25 L-seryl-tRNA(ser) + 10 L-threonyl-tRNA(thr) + 3 L-tryptophanyl-tRNA(trp) + 14 L-tyrosyl-tRNA(tyr) + 20 L-valyl-tRNA(val) -> 975 ADP + apocytochrome-C + 1308 H+ + 975 Pi + 38 tRNA(ala) + 23 tRNA(arg) + 5 tRNA(asn) + 14 tRNA(asp) + 6 tRNA(cys) + 7 tRNA(gln) + 15 tRNA(glu) + 28 tRNA(gly) + 10 tRNA(his) + 6 tRNA(ile) + 37 tRNA(leu) + 14 tRNA(lys) + 14 tRNA(met) + 10 tRNA(phe) + 26 tRNA(pro) + 25 tRNA(ser) + 10 tRNA(thr) + 3 tRNA(trp) + 14 tRNA(tyr) + 20 tRNA(val) in the cytosol. MAR05171, no gene assigned. Closed in the default model.
- 1050 ATP + 18 glycyl-tRNA(gly) + 1051 H2O + 22 L-alanyl-tRNA(ala) + 12 L-arginyl-tRNA(arg) + 12 L-asparaginyl-tRNA(asn) + 26 L-aspartyl-tRNA(asp) + 6 L-cysteinyl-tRNA(cys) + 14 L-glutaminyl-tRNA(gln) + 15 L-glutamyl-tRNA(glu) + 9 L-histidyl-tRNA(his) + 12 L-isoleucyl-tRNA(ile) + 39 L-leucyl-tRNA(leu) + 18 L-lysyl-tRNA(lys) + 8 L-methionyl-tRNA(met) + 20 L-phenylalanyl-tRNA(phe) + 15 L-prolyl-tRNA(pro) + 31 L-seryl-tRNA(ser) + 25 L-threonyl-tRNA(thr) + 7 L-tryptophanyl-tRNA(trp) + 13 L-tyrosyl-tRNA(tyr) + 28 L-valyl-tRNA(val) -> 1050 ADP + glycogenin + 1389 H+ + 1050 Pi + 22 tRNA(ala) + 12 tRNA(arg) + 12 tRNA(asn) + 26 tRNA(asp) + 6 tRNA(cys) + 14 tRNA(gln) + 15 tRNA(glu) + 18 tRNA(gly) + 9 tRNA(his) + 12 tRNA(ile) + 39 tRNA(leu) + 18 tRNA(lys) + 8 tRNA(met) + 20 tRNA(phe) + 15 tRNA(pro) + 31 tRNA(ser) + 25 tRNA(thr) + 7 tRNA(trp) + 13 tRNA(tyr) + 28 tRNA(val) in the cytosol. MAR05172, no gene assigned. PMID 10395894, 10721716, 15489334, 8602861, 8661012. Closed in the default model.
- 1425 ATP + 32 glycyl-tRNA(gly) + 1426 H2O + 34 L-alanyl-tRNA(ala) + 22 L-arginyl-tRNA(arg) + 20 L-asparaginyl-tRNA(asn) + 22 L-aspartyl-tRNA(asp) + 10 L-cysteinyl-tRNA(cys) + 13 L-glutaminyl-tRNA(gln) + 31 L-glutamyl-tRNA(glu) + 16 L-histidyl-tRNA(his) + 25 L-isoleucyl-tRNA(ile) + 38 L-leucyl-tRNA(leu) + 35 L-lysyl-tRNA(lys) + 7 L-methionyl-tRNA(met) + 21 L-phenylalanyl-tRNA(phe) + 20 L-prolyl-tRNA(pro) + 43 L-seryl-tRNA(ser) + 25 L-threonyl-tRNA(thr) + 9 L-tryptophanyl-tRNA(trp) + 17 L-tyrosyl-tRNA(tyr) + 35 L-valyl-tRNA(val) -> 1425 ADP + 1904 H+ + LPL + 1425 Pi + 34 tRNA(ala) + 22 tRNA(arg) + 20 tRNA(asn) + 22 tRNA(asp) + 10 tRNA(cys) + 13 tRNA(gln) + 31 tRNA(glu) + 32 tRNA(gly) + 16 tRNA(his) + 25 tRNA(ile) + 38 tRNA(leu) + 35 tRNA(lys) + 7 tRNA(met) + 21 tRNA(phe) + 20 tRNA(pro) + 43 tRNA(ser) + 25 tRNA(thr) + 9 tRNA(trp) + 17 tRNA(tyr) + 35 tRNA(val) in the cytosol. MAR05174, no gene assigned. Closed in the default model.
- 0.6 alanine + 0.377 arginine + 0.2881 asparagine + 0.359 aspartate + 0.145 cysteine + 0.386 glutamate + 0.322 glutamine + 0.538 glycine + 0.143 histidine + 0.324 isoleucine + 0.564 leucine + 0.57 lysine + 0.138 methionine + 0.219 phenylalanine + 0.313 proline + 0.43 serine + 0.386 threonine + 0.044 tryptophan + 0.182 tyrosine + 0.416 valine -> [protein] in the cytosol. PROTEIN_BS, no gene assigned. Closed in the default model.

Subsystem: Protein assembly